bin28.mdl (vicru93/Community-scale-metabolic-modelling-in-AD): Vitamin B6 metabolism
Organism: an organism or community that the file does not name
6 reactions and 10 genes.
The model file names no subsystems; reactions are grouped by the subsystem or pathway that their identifiers have in BiGG, VMH, KEGG or MetaCyc, so a group may be only a fragment of its pathway.

1. pyridoxine 5'-phosphate synthase, EC 2.6.99.2
   1-deoxy-D-xylulose5-phosphate + 3-Amino-2-oxopropyl phosphate -> 2 H2O + Phosphate + H+ + Pyridoxine phosphate  (cytosol)
   Genes: bin28.fa_assembly.RAST.CDS.2028 and bin28.fa_assembly.RAST.CDS.2029 and bin28.fa_assembly.RAST.CDS.2028_mRNA and bin28.fa_assembly.RAST.CDS.2029_mRNA
   Rhea 15268, 15266; KEGG R05838; MetaNetX MNXR109875

2. Pyridoxine 5-phosphate:oxygen oxidoreductase (deaminating), EC 1.4.3.5
   O2 + Pyridoxine phosphate -> Pyridoxal phosphate + H2O2  (cytosol)
   Genes: bin28.fa_assembly.RAST.CDS.1981 and bin28.fa_assembly.RAST.CDS.1981_mRNA
   Rhea 15152, 15150; KEGG R00278; MetaNetX MNXR102438

3. Pyridoxamine-5'-phosphate:oxygen oxidoreductase (deaminating), EC 1.4.3.5
   H2O + O2 + Pyridoxamine phosphate -> NH3 + Pyridoxal phosphate + H2O2  (cytosol)
   Genes: bin28.fa_assembly.RAST.CDS.1981 and bin28.fa_assembly.RAST.CDS.1981_mRNA
   Rhea 15820, 15818; KEGG R00277; MetaNetX MNXR103355

4. NAD-dependent threonine 4-phosphate dehydrogenase, EC 1.1.1.262
   NAD + 4-(Phosphonooxy)-threonine <-> NADH + H+ + 2-Amino-3-oxo-4-phosphonooxybutyrate  (cytosol)
   Genes: bin28.fa_assembly.RAST.CDS.1994 and bin28.fa_assembly.RAST.CDS.1994_mRNA
   Rhea 14456; KEGG R05681; MetaNetX MNXR109761

5. O-Phospho-4-hydroxy-L-threonine:2-oxoglutarate aminotransferase, EC 2.6.1.52
   2-Oxoglutarate + 4-(Phosphonooxy)-threonine <-> L-Glutamate + 2-Oxo-3-hydroxy-4-phosphobutanoate  (cytosol)
   Genes: bin28.fa_assembly.RAST.CDS.1618 and bin28.fa_assembly.RAST.CDS.1618_mRNA
   Rhea 16576; KEGG R05085; MetaNetX MNXR102169

6. Pyridoxal 5-phosphate synthase
   L-Glutamine + Glyceraldehyde3-phosphate + D-Ribulose5-phosphate -> 3 H2O + Phosphate + Pyridoxal phosphate + L-Glutamate + H+  (cytosol)
   KEGG R07456; MetaNetX MNXR103369